Generated by homology with MetaCyc database (JunGeng/Microbiota-D3): genome-scale metabolic model of Acidaminococcus intestini
File Acidaminococcus_intestini_RyC-MR95_Metacyc.xml in the GitHub repository JunGeng/Microbiota-D3.
This file was generated using the exportModel function in RAVEN Toolbox 2.0 and OutputSBML in libSBML

The model has 631 reactions, 887 metabolites and 597 genes. Metabolites by compartment: system 887.

Subsystems (reactions, genes):
- Reactions with no subsystem: 214, 225
- tRNA charging: 18, 19
- Bifidobacterium shunt: 12, 13
- heterolactic fermentation: 10, 11
- gluconeogenesis I: 10, 9
- glycolysis I (from glucose 6-phosphate): 10, 9
- glycolysis III (from glucose): 9, 8
- glycolysis II (from fructose 6-phosphate): 9, 8
- superpathway of glucose and xylose degradation: 8, 9
- flavin biosynthesis I (bacteria and plants): 8, 5
- formaldehyde assimilation III (dihydroxyacetone cycle): 8, 6
- mixed acid fermentation: 8, 7
- Calvin-Benson-Bassham cycle: 8, 5
- gluconeogenesis II (Methanobacterium thermoautotrophicum): 8, 11
- pyruvate fermentation to butanol I: 7, 11
- L-histidine biosynthesis: 7, 6
- UDP-N-acetylmuramoyl-pentapeptide biosynthesis I (meso-diaminopimelate containing): 7, 7
- UDP-N-acetylmuramoyl-pentapeptide biosynthesis II (lysine-containing): 7, 7
- L-glutamate degradation V (via hydroxyglutarate): 7, 12
- gluconeogenesis III: 7, 9
- glycolysis IV (plant cytosol): 7, 6
- reductive TCA cycle I: 7, 9
- anhydromuropeptides recycling I: 7, 6
- L-lysine biosynthesis I: 7, 7
- L-lysine biosynthesis VI: 7, 7
- pyruvate fermentation to butanoate: 7, 9
- Rubisco shunt: 7, 6
- methylerythritol phosphate pathway I: 6, 6
- L-tryptophan biosynthesis: 6, 7
- flavin biosynthesis III (fungi): 6, 4
- methylaspartate cycle: 6, 5
- glycerol degradation to butanol: 6, 5
- purine nucleobases degradation II (anaerobic): 6, 8
- L-lysine biosynthesis II: 6, 6
- L-lysine biosynthesis III: 6, 6
- glycolysis V (Pyrococcus): 6, 6
- UDP-N-acetyl-D-glucosamine biosynthesis I: 5, 4
- methylerythritol phosphate pathway II: 5, 5
- inosine-5'-phosphate biosynthesis II: 5, 5
- folate transformations I: 5, 5
- folate transformations II: 5, 5
- poly(3-O-beta-D-glucopyranosyl-N-acetylgalactosamine 1-phosphate) wall teichoic acid biosynthesis: 5, 5
- poly(glycerol phosphate) wall teichoic acid biosynthesis: 5, 5
- TCA cycle V (2-oxoglutarate:ferredoxin oxidoreductase): 5, 7
- TCA cycle VIII (helicobacter): 5, 7
- partial TCA cycle (obligate autotrophs): 5, 4
- reductive TCA cycle II: 5, 7
- reductive acetyl coenzyme A pathway I (homoacetogenic bacteria): 5, 6
- ADP-L-glycero-beta-D-manno-heptose biosynthesis: 5, 4
- pyrimidine deoxyribonucleotides biosynthesis from CTP: 5, 5
- pyrimidine deoxyribonucleotides de novo biosynthesis III: 5, 5
- UMP biosynthesis III: 5, 7
- UDP-N-acetylmuramoyl-pentapeptide biosynthesis III (meso-diaminopimelate containing): 5, 5
- L-arginine biosynthesis II (acetyl cycle): 5, 6
- ethylene biosynthesis V (engineered): 5, 4
- 3-hydroxypropanoate/4-hydroxybutanate cycle: 5, 5
- pyruvate fermentation to hexanol (engineered): 5, 4
- formaldehyde assimilation II (assimilatory RuMP Cycle): 5, 4
- oleate biosynthesis IV (anaerobic): 5, 1
- lipid IVA biosynthesis: 5, 5
- UDP-N-acetyl-D-glucosamine biosynthesis II: 4, 4
- pyruvate fermentation to butanol II (engineered): 4, 6
- CMP-8-amino-3,8-dideoxy-D-manno-octulosonate biosynthesis: 4, 4
- inosine-5'-phosphate biosynthesis I: 4, 4
- guanosine ribonucleotides de novo biosynthesis: 4, 4
- L-histidine degradation III: 4, 6
- N10-formyl-tetrahydrofolate biosynthesis: 4, 4
- L-lysine biosynthesis V: 4, 4
- coenzyme B biosynthesis: 4, 2
- 5-aminoimidazole ribonucleotide biosynthesis I: 4, 4
- L-citrulline biosynthesis: 4, 4
- 4-aminobutanoate degradation V: 4, 7
- ppGpp biosynthesis: 4, 2
- UDP-N-acetyl-D-galactosamine biosynthesis II: 4, 5
- poly(ribitol phosphate) wall teichoic acid biosynthesis I (B. subtilis): 4, 4
- poly(ribitol phosphate) wall teichoic acid biosynthesis II (S. aureus): 4, 4
- Entner-Doudoroff pathway II (non-phosphorylative): 4, 4
- Entner-Doudoroff pathway I: 4, 4
- sucrose biosynthesis I (from photosynthesis): 4, 4
- TCA cycle I (prokaryotic): 4, 3
- TCA cycle IV (2-oxoglutarate decarboxylase): 4, 3
- TCA cycle VII (acetate-producers): 4, 3
- incomplete reductive TCA cycle: 4, 10
- L-isoleucine biosynthesis I (from threonine): 4, 8
- flavin biosynthesis II (archaea): 4, 4
- thiazole biosynthesis I (facultative anaerobic bacteria): 4, 4
- pyrimidine deoxyribonucleotide phosphorylation: 4, 3
- pyrimidine deoxyribonucleotides de novo biosynthesis I: 4, 4
- pyrimidine deoxyribonucleotides de novo biosynthesis IV: 4, 4
- superpathway of pyrimidine deoxyribonucleotides de novo biosynthesis (E. coli): 4, 4
- L-isoleucine biosynthesis II: 4, 5
- UMP biosynthesis I: 4, 5
- UMP biosynthesis II: 4, 5
- archaetidylserine and archaetidylethanolamine biosynthesis: 4, 2
- coenzyme A biosynthesis I (prokaryotic): 4, 3
- chorismate biosynthesis from 3-dehydroquinate: 4, 5
- bile acids degradation: 4, 1
- L-arginine biosynthesis I (via L-ornithine): 4, 5
- L-arginine biosynthesis III (via N-acetyl-L-citrulline): 4, 5
- L-arginine biosynthesis IV (archaebacteria): 4, 5
- anaerobic energy metabolism (invertebrates, cytosol): 4, 4
- C4 photosynthetic carbon assimilation cycle, PEPCK type: 4, 4
- L-lysine fermentation to acetate and butanoate: 4, 6
- gallate degradation III (anaerobic): 4, 6
- (5Z)-dodecenoate biosynthesis II: 4, 3
- 1-butanol autotrophic biosynthesis (engineered): 4, 4
- pentose phosphate pathway (non-oxidative branch): 4, 3
- thiamine formation from pyrithiamine and oxythiamine (yeast): 4, 2
- thiamine salvage IV (yeast): 4, 2
- CMP-3-deoxy-D-manno-octulosonate biosynthesis: 3, 3
- inosine-5'-phosphate biosynthesis III: 3, 4
- L-histidine degradation I: 3, 4
- L-histidine degradation II: 3, 4
- L-histidine degradation VI: 3, 4
- L-methionine biosynthesis I: 3, 5
- L-methionine biosynthesis IV (archaea): 3, 3
- L-lysine biosynthesis IV: 3, 3
- toxoflavin biosynthesis: 3, 2
- 5-aminoimidazole ribonucleotide biosynthesis II: 3, 4
- superpathway of 5-aminoimidazole ribonucleotide biosynthesis: 3, 4
- glycolate and glyoxylate degradation I: 3, 4
- CDP-diacylglycerol biosynthesis III: 3, 3
- L-proline biosynthesis I: 3, 3
- L-proline biosynthesis III: 3, 3
- L-alanine degradation II (to D-lactate): 3, 3
- 1,3-propanediol biosynthesis (engineered): 3, 3
- sucrose biosynthesis II: 3, 4
- type I lipoteichoic acid biosynthesis (S. aureus): 3, 4
- TCA cycle II (plants and fungi): 3, 2
- TCA cycle III (animals): 3, 2
- formate assimilation into 5,10-methylenetetrahydrofolate: 3, 3
- NAD/NADP-NADH/NADPH cytosolic interconversion (yeast): 3, 3
- tRNA-uridine 2-thiolation (bacteria): 3, 3
- thiazole biosynthesis II (aerobic bacteria): 3, 3
- dTDP-4-O-demethyl-beta-L-noviose biosynthesis: 3, 4
- dTDP-L-daunosamine biosynthesis: 3, 4
- dTDP-L-rhamnose biosynthesis: 3, 4
- superpathway of fermentation (Chlamydomonas reinhardtii): 3, 3
- nicotinate degradation III: 3, 5
- L-isoleucine biosynthesis III: 3, 5
- coenzyme A biosynthesis II (eukaryotic): 3, 3
- UTP and CTP de novo biosynthesis: 3, 3
- urea cycle: 3, 3
- adenosine ribonucleotides de novo biosynthesis: 3, 3
- L-glutamine biosynthesis III: 3, 2
- crotonate fermentation (to acetate and cyclohexane carboxylate): 3, 3
- glutaryl-CoA degradation: 3, 3
- methyl tert-butyl ether degradation: 3, 4
- (5Z)-dodecenoate biosynthesis I: 3, 3
- peptidoglycan biosynthesis II (staphylococci): 3, 2
- succinate fermentation to butanoate: 3, 6
- Entner-Doudoroff pathway III (semi-phosphorylative): 3, 3
- photosynthetic 3-hydroxybutanoate biosynthesis (engineered): 3, 3
- pentose phosphate pathway (partial): 3, 2
- type IV lipoteichoic acid biosynthesis (S. pneumoniae): 3, 4
- teichuronic acid biosynthesis (B. subtilis 168): 3, 4
- CMP-legionaminate biosynthesis I: 2, 2
- UDP-N-acetyl-D-galactosamine biosynthesis III: 2, 2
- Kdo transfer to lipid IVA I: 2, 1
- all-trans-farnesol biosynthesis: 2, 2
- isoprene biosynthesis II (engineered): 2, 2
- mevalonate pathway I: 2, 2
- mevalonate pathway II (archaea): 2, 2
- mevalonate pathway III (archaea): 2, 2
- ketogenesis: 2, 2
- L-methionine biosynthesis II (plants): 2, 4
- L-threonine biosynthesis: 2, 2
- L-homocysteine biosynthesis: 2, 2
- L-methionine salvage from L-homocysteine: 2, 2
- 6-hydroxymethyl-dihydropterin diphosphate biosynthesis II (Methanocaldococcus): 2, 2
- 6-hydroxymethyl-dihydropterin diphosphate biosynthesis III (Chlamydia): 2, 2
- 6-hydroxymethyl-dihydropterin diphosphate biosynthesis V (Pyrococcus): 2, 2
- guanine and guanosine salvage: 2, 2
- tRNA-uridine 2-thiolation (yeast mitochondria): 2, 2
- purine deoxyribonucleosides salvage: 2, 2
- CDP-diacylglycerol biosynthesis I: 2, 2
- CDP-diacylglycerol biosynthesis II: 2, 2
- L-Ndelta-acetylornithine biosynthesis: 2, 2
- L-ornithine biosynthesis II: 2, 2
- phenylacetate degradation I (aerobic): 2, 1
- sucrose degradation III (sucrose invertase): 2, 2
- D-glucarate degradation I: 2, 2
- stachyose degradation: 2, 4
- sucrose degradation II (sucrose synthase): 2, 3
- D-galactarate degradation I: 2, 2
- formaldehyde assimilation I (serine pathway): 2, 2
- tetrahydrofolate salvage from 5,10-methenyltetrahydrofolate: 2, 3
- mycolyl-arabinogalactan-peptidoglycan complex biosynthesis: 2, 3
- superpathway of UDP-glucose-derived O-antigen building blocks biosynthesis: 2, 3
- nucleoside and nucleotide degradation (archaea): 2, 2
- purine ribonucleosides degradation: 2, 2
- Lipid A-core biosynthesis (E. coli K-12): 2, 2
- anaerobic energy metabolism (invertebrates, mitochondrial): 2, 2
- superpathway of glyoxylate cycle and fatty acid degradation: 2, 2
- flavin biosynthesis IV (mammalian): 2, 1
- biotin biosynthesis from 8-amino-7-oxononanoate II: 2, 2
- pyrimidine deoxyribonucleotides de novo biosynthesis II: 2, 2
- dTDP-3-acetamido-3,6-dideoxy-alpha-D-glucose biosynthesis: 2, 3
- dTDP-3-acetamido-alpha-D-fucose biosynthesis: 2, 3
- dTDP-6-deoxy-alpha-D-allose biosynthesis: 2, 3
- dTDP-D-beta-fucofuranose biosynthesis: 2, 3
- dTDP-D-desosamine biosynthesis: 2, 3
- dTDP-D-forosamine biosynthesis: 2, 3
- dTDP-D-olivose, dTDP-D-oliose and dTDP-D-mycarose biosynthesis: 2, 3
- dTDP-D-ravidosamine and dTDP-4-acetyl-D-ravidosamine biosynthesis: 2, 3
- dTDP-L-megosamine biosynthesis: 2, 3
- dTDP-L-mycarose biosynthesis: 2, 3
- dTDP-L-olivose biosynthesis: 2, 3
- dTDP-N-acetylthomosamine biosynthesis: 2, 3
- dTDP-N-acetylviosamine biosynthesis: 2, 3
- dTDP-alpha-D-mycaminose biosynthesis: 2, 3
- dTDP-beta-L-4-epi-vancosamine biosynthesis: 2, 3
- dTDP-beta-L-digitoxose biosynthesis: 2, 3
- L-isoleucine biosynthesis IV: 2, 4
- chlorosalicylate degradation: 2, 1
- 3-dehydroquinate biosynthesis I: 2, 2
- pyrimidine ribonucleosides degradation: 2, 2
- L-phenylalanine biosynthesis I: 2, 1
- bacilysin biosynthesis: 2, 3
- CMP phosphorylation: 2, 2
- 3-dehydroquinate biosynthesis II (archaea): 2, 2
- L-homoserine biosynthesis: 2, 2
- ectoine biosynthesis: 2, 2
- grixazone biosynthesis: 2, 2
- norspermidine biosynthesis: 2, 2
- spermidine biosynthesis II: 2, 2
- L-asparagine degradation III (mammalian): 2, 2
- nitric oxide biosynthesis II (mammals): 2, 2
- CDP-D-mannitol biosynthesis: 2, 2
- C4 photosynthetic carbon assimilation cycle, NAD-ME type: 2, 2
- glyoxylate cycle: 2, 1
- (R)- and (S)-3-hydroxybutanoate biosynthesis (engineered): 2, 2
- 2-methylpropene degradation: 2, 2
- acetyl-CoA fermentation to butanoate II: 2, 4
- isopropanol biosynthesis (engineered): 2, 2
- pyruvate fermentation to acetone: 2, 2
- L-valine biosynthesis: 2, 4
- pyruvate fermentation to isobutanol (engineered): 2, 4
- acetate and ATP formation from acetyl-CoA I: 2, 2
- acetylene degradation: 2, 2
- ethanolamine utilization: 2, 2
- methanogenesis from acetate: 2, 2
- purine nucleobases degradation I (anaerobic): 2, 3
- pyruvate fermentation to acetate II: 2, 2
- pyruvate fermentation to acetate IV: 2, 2
- palmitoleate biosynthesis I (from (5Z)-dodec-5-enoate): 2, 1
- 5-oxo-L-proline metabolism: 2, 4
- gamma-glutamyl cycle: 2, 4
- di-trans,poly-cis-undecaprenyl phosphate biosynthesis: 2, 2
- 3-methylbutanol biosynthesis (engineered): 2, 1
- L-leucine biosynthesis: 2, 1
- 2,4-dinitrotoluene degradation: 2, 1
- fatty acid biosynthesis initiation I: 2, 2
- octanoyl-[acyl-carrier protein] biosynthesis (mitochondria, yeast): 2, 2
- palmitate biosynthesis I (animals and fungi): 2, 2
- palmitate biosynthesis II (bacteria and plants): 2, 2
- 8-amino-7-oxononanoate biosynthesis I: 2, 1
- citrate lyase activation: 2, 2
- glutaminyl-tRNAgln biosynthesis via transamidation: 2, 3
- trans-zeatin biosynthesis: 2, 1
- queuosine biosynthesis: 2, 2
- arsenate detoxification III (mycothiol): 2, 2
- nickel cofactor biosynthesis: 2, 2
- L-cysteine biosynthesis VI (from L-methionine): 2, 2
- L-proline biosynthesis II (from arginine): 2, 2
- 4-amino-2-methyl-5-diphosphomethylpyrimidine biosynthesis (yeast): 2, 2
- hydroxymethylpyrimidine salvage: 2, 1
- L-cysteine biosynthesis IX (Trichomonas vaginalis): 2, 3
- L-serine biosynthesis I: 2, 3
- thiamine salvage II: 2, 2
- GDP-mannose biosynthesis: 2, 2
- NAD salvage pathway II (PNC IV cycle): 2, 2
- peptidoglycan maturation (meso-diaminopimelate containing): 2, 1
- formaldehyde oxidation VII (THF pathway): 2, 2
- hydrogen sulfide biosynthesis II (mammalian): 1, 2
- pyruvate fermentation to lactate: 1, 2
- butanol and isobutanol biosynthesis (engineered): 1, 3
- oleate biosynthesis III (cyanobacteria): 1, 1
- Kdo transfer to lipid IVA II: 1, 1
- bisabolene biosynthesis (engineered): 1, 1
- mono-trans, poly-cis decaprenyl phosphate biosynthesis: 1, 1
- trans, trans-farnesyl diphosphate biosynthesis: 1, 1
- adenosine nucleotides degradation I: 1, 1
- inosine 5'-phosphate degradation: 1, 1
- adenine and adenosine salvage III: 1, 1
- adenine salvage: 1, 1
- bacimethrin and bacimethrin pyrophosphate biosynthesis: 1, 1
- L-leucine degradation I: 1, 1
- mevalonate degradation: 1, 1
- L-methionine biosynthesis III: 1, 1
- tetrahydromethanopterin biosynthesis: 1, 1
- 3,8-divinyl-chlorophyllide a biosynthesis II (anaerobic): 1, 1
- heme b biosynthesis II (anaerobic): 1, 1
- 6-hydroxymethyl-dihydropterin diphosphate biosynthesis I: 1, 1
- 6-hydroxymethyl-dihydropterin diphosphate biosynthesis IV (Plasmodium): 1, 1
- guanine and guanosine salvage II: 1, 1
- methylglyoxal degradation I: 1, 1
- glycolate and glyoxylate degradation II: 1, 2
- glycolate and glyoxylate degradation III: 1, 2
- muropeptide degradation: 1, 1
- glucosylglycerol biosynthesis: 1, 1
- L-glutamine degradation I: 1, 1
- L-glutamate degradation I: 1, 1
- ethylene biosynthesis IV (engineered): 1, 1
- GDP-glucose biosynthesis: 1, 1
- glucose and glucose-1-phosphate degradation: 1, 1
- glycogen degradation I: 1, 1
- trehalose degradation I (low osmolarity): 1, 1
- trehalose degradation II (cytosolic): 1, 1
- trehalose degradation IV: 1, 1
- trehalose degradation V: 1, 1
- D-glucarate degradation II: 1, 1
- UDP-alpha-D-glucose biosynthesis I: 1, 2
- Escherichia coli serotype O86 O-antigen biosynthesis: 1, 1
- Escherichia coli serotype O9a O-antigen biosynthesis: 1, 1
- beta-D-galactosaminyl-(1rarr3)-N-acetyl-alpha-D-galactosamine biosynthesis: 1, 1
- enterobacterial common antigen biosynthesis: 1, 1
- 2-O-alpha-mannosyl-D-glycerate degradation: 1, 1
- O-antigen building blocks biosynthesis (E. coli): 1, 1
- UDP-alpha-D-galactofuranose biosynthesis: 1, 1
- guanosine nucleotides degradation III: 1, 1
- D-galactarate degradation II: 1, 1
- pyruvate fermentation to propanoate I: 1, 1
- D-serine degradation: 1, 3
- L-cysteine degradation II: 1, 3
- L-serine degradation: 1, 3
- L-tryptophan degradation II (via pyruvate): 1, 3
- felinine and 3-methyl-3-sulfanylbutan-1-ol biosynthesis: 1, 3
- glutathione-mediated detoxification I: 1, 3
- glycine betaine degradation I: 1, 3
- L-cysteine biosynthesis III (from L-homocysteine): 1, 3
- L-methionine degradation II: 1, 3
- L-threonine degradation I: 1, 3
- hypoglycin biosynthesis: 1, 3
- folate polyglutamylation: 1, 1
- carbon tetrachloride degradation II: 1, 2
- GDP-D-glycero-alpha-D-manno-heptose biosynthesis: 1, 1
- pyruvate fermentation to acetate VIII: 1, 1
- putrescine degradation II: 1, 2
- brassicicene C biosynthesis: 1, 1
- fusicoccin A biosynthesis: 1, 1
- geranylgeranyl diphosphate biosynthesis: 1, 1
- methyl phomopsenoate biosynthesis: 1, 1
- ophiobolin F biosynthesis: 1, 1
- paspaline biosynthesis: 1, 1
- plaunotol biosynthesis: 1, 1
- stellatic acid biosynthesis: 1, 1
- L-alanine biosynthesis III: 1, 1
- molybdenum cofactor biosynthesis: 1, 1
- tRNA-uridine 2-thiolation (cytoplasmic): 1, 1
- tRNA-uridine 2-thiolation (mammalian mitochondria): 1, 1
- tRNA-uridine 2-thiolation (thermophilic bacteria): 1, 1
- D-allose degradation: 1, 1
- pyridoxal 5'-phosphate biosynthesis I: 1, 1
- DIBOA-glucoside biosynthesis: 1, 1
- vancomycin resistance I: 1, 1
- guanosine deoxyribonucleotides de novo biosynthesis I: 1, 1
- guanosine deoxyribonucleotides de novo biosynthesis II: 1, 1
- 4-chlorocatechol degradation: 1, 1
- N6-L-threonylcarbamoyladenosine37-modified tRNA biosynthesis: 1, 1
- 2'-deoxy-alpha-D-ribose 1-phosphate degradation: 1, 1
- 2-chloroacrylate degradation I: 1, 1
- pyrimidine ribonucleosides salvage I: 1, 1
- pyrimidine ribonucleosides salvage II: 1, 1
- pyrimidine deoxyribonucleosides degradation: 1, 1
- pyrimidine deoxyribonucleosides salvage: 1, 1
- UTP and CTP dephosphorylation I: 1, 1
- UTP and CTP dephosphorylation II: 1, 1
- L-phenylalanine biosynthesis II: 1, 1
- L-tyrosine biosynthesis I: 1, 1
- L-tyrosine biosynthesis II: 1, 1
- L-tyrosine biosynthesis III: 1, 1
- salinosporamide A biosynthesis: 1, 1
- photorespiration: 1, 1
- tunicamycin biosynthesis: 1, 1
- L-asparagine degradation I: 1, 1
- superpathway of L-aspartate and L-asparagine biosynthesis: 1, 1
- 4-hydroxy-2(1H)-quinolone biosynthesis: 1, 3
- acridone alkaloid biosynthesis: 1, 3
- superpathway of dTDP-glucose-derived O-antigen building blocks biosynthesis: 1, 1
- allantoin degradation to ureidoglycolate II (ammonia producing): 1, 1
- staphyloxanthin biosynthesis: 1, 1
- L-alanine biosynthesis I: 1, 1
- L-alanine degradation I: 1, 1
- L-alanine biosynthesis II: 1, 1
- L-alanine degradation III: 1, 1
- L-arginine degradation III (arginine decarboxylase/agmatinase pathway): 1, 1
- putrescine biosynthesis I: 1, 1
- putrescine biosynthesis IV: 1, 1
- fatty acid beta-oxidation (peroxisome, yeast): 1, 1
- fatty acid beta-oxidation I: 1, 1
- fatty acid beta-oxidation II (peroxisome): 1, 1
- fatty acid beta-oxidation VI (peroxisome): 1, 1
- L-ornithine biosynthesis I: 1, 1
- acetoacetate degradation (to acetyl CoA): 1, 1
- ethylmalonyl-CoA pathway: 1, 1
- ketolysis: 1, 1
- polyhydroxybutanoate biosynthesis: 1, 1
- pyruvate fermentation to (R)-acetoin I: 1, 3
- pyruvate fermentation to (R)-acetoin II: 1, 3
- pyruvate fermentation to (S)-acetoin: 1, 3
- glycine degradation (Stickland reaction): 1, 1
- 8-amino-7-oxononanoate biosynthesis III: 1, 1
- fatty acid elongation -- saturated: 1, 1
- S-methyl-5-thio-alpha-D-ribose 1-phosphate degradation I: 1, 1
- nicotine degradation I (pyridine pathway): 1, 1
- D-serine metabolism: 1, 1
- vancomycin resistance II: 1, 1
- lipoprotein posttranslational modification: 1, 1
- cis-vaccenate biosynthesis: 1, 1
- peptidoglycan biosynthesis IV (Enterococcus faecium): 1, 1
- fatty acid biosynthesis initiation II: 1, 1
- superpathway of fatty acid biosynthesis initiation (E. coli): 1, 1
- clavulanate biosynthesis: 1, 1
- crotonyl-CoA/ethylmalonyl-CoA/hydroxybutyryl-CoA cycle (engineered): 1, 1
- NADH repair: 1, 1
- vitamin B6 degradation: 1, 1
- L-aspartate biosynthesis: 1, 1
- L-aspartate degradation I: 1, 1
- L-aspartate degradation II: 1, 1
- L-glutamate degradation II: 1, 1
- methylglyoxal degradation VI: 1, 1
- juvenile hormone III biosynthesis II: 1, 1
- fatty acid biosynthesis (plant mitochondria): 1, 1
- mupirocin biosynthesis: 1, 1
- citrate degradation: 1, 1
- betalamic acid biosynthesis: 1, 1
- L-glutamate degradation VII (to butanoate): 1, 1
- pyruvate fermentation to acetate I: 1, 1
- pyruvate fermentation to acetate III: 1, 1
- pyruvate fermentation to acetate VI: 1, 1
- pyruvate fermentation to acetate VII: 1, 1
- pyruvate fermentation to ethanol III: 1, 1
- reductive monocarboxylic acid cycle: 1, 1
- thioredoxin pathway: 1, 1
- gallate biosynthesis: 1, 1
- quinate degradation I: 1, 1
- quinate degradation II: 1, 1
- biotin biosynthesis from 8-amino-7-oxononanoate I: 1, 1
- malonate decarboxylase activation: 1, 1
- juvenile hormone III biosynthesis I: 1, 1
- sulfolactate degradation I: 1, 1
- gondoate biosynthesis (anaerobic): 1, 1
- tetrapyrrole biosynthesis I (from glutamate): 1, 1
- glutathione-mediated detoxification II: 1, 2
- L-selenocysteine biosynthesis I (bacteria): 1, 1
- L-selenocysteine biosynthesis II (archaea and eukaryotes): 1, 1
- glutathione degradation (DUG pathway - yeast): 1, 1
- biotin-carboxyl carrier protein assembly: 1, 1
- limonene degradation III (to perillate): 1, 3
- cis-zeatin biosynthesis: 1, 1
- 3-oxoadipate degradation: 1, 1
- benzoyl-CoA degradation I (aerobic): 1, 1
- oxidized GTP and dGTP detoxification: 1, 1
- gallate degradation I: 1, 1
- gallate degradation II: 1, 1
- methylgallate degradation: 1, 1
- protocatechuate degradation I (meta-cleavage pathway): 1, 1
- L-homomethionine biosynthesis: 1, 1
- L-lysine degradation II (L-pipecolate pathway): 1, 1
- L-lysine degradation V: 1, 1
- L-lysine degradation XI (mammalian): 1, 1
- fructose degradation: 1, 1
- mycothiol oxidation: 1, 1
- ATP biosynthesis: 1, 3
- adenosylcobalamin salvage from cobalamin: 1, 1
- cobalamin salvage (eukaryotic): 1, 1
- peptidoglycan biosynthesis III (mycobacteria): 1, 1
- tabtoxinine-beta-lactam biosynthesis: 1, 2
- D-malate degradation: 1, 1
- methylglyoxal degradation IV: 1, 1
- methylglyoxal degradation V: 1, 1
- UDP-2,3-diacetamido-2,3-dideoxy-alpha-D-mannuronate biosynthesis: 1, 1
- UDP-N-acetyl-alpha-D-galactosaminuronate biosynthesis: 1, 1
- jasmonoyl-L-isoleucine inactivation: 1, 3
- heme degradation V: 1, 1
- indole-3-acetate biosynthesis I: 1, 1
- indolmycin biosynthesis: 1, 1
- 4-methylcatechol degradation (ortho cleavage): 1, 1
- S-methyl-5'-thioadenosine degradation III: 1, 1
- S-adenosyl-L-methionine cycle I: 1, 1
- autoinducer AI-2 biosynthesis I: 1, 1
- autoinducer AI-2 biosynthesis II (Vibrio): 1, 1
- 5,6-dimethylbenzimidazole biosynthesis I (aerobic): 1, 1
- roseoflavin biosynthesis: 1, 1
- oleandomycin activation/inactivation: 1, 2
- pyrimidine nucleobases salvage I: 1, 1
- UDP-alpha-D-glucuronate biosynthesis (from UDP-glucose): 1, 1
- D-galactose degradation I (Leloir pathway): 1, 2
- D-galactose degradation V (Leloir pathway): 1, 2
- D-galactose detoxification: 1, 2
- UDP-alpha-D-galactose biosynthesis: 1, 2
- colanic acid building blocks biosynthesis: 1, 2
- UDP-N-acetyl-alpha-D-mannosaminouronate biosynthesis: 1, 1
- UDP-N-acetyl-D-galactosamine biosynthesis I: 1, 2
- L-ascorbate biosynthesis V: 1, 1
- UDP-alpha-D-galacturonate biosynthesis I (from UDP-D-glucuronate): 1, 1
- UDP-beta-L-arabinose biosynthesis I (from UDP-alpha-D-xylose): 1, 1
- propane degradation I: 1, 1
- propane degradation II: 1, 1
- 2,5-xylenol and 3,5-xylenol degradation: 1, 1
- sucrose degradation V (sucrose alpha-glucosidase): 1, 1
- Methanobacterium thermoautotrophicum biosynthetic metabolism: 1, 4
- L-arginine degradation VI (arginase 2 pathway): 1, 1
- L-ornithine degradation II (Stickland reaction): 1, 1
- 4-amino-2-methyl-5-diphosphomethylpyrimidine biosynthesis: 1, 1
- PRPP biosynthesis: 1, 1
- L-threonine degradation V: 1, 1
- 3-hydroxypropanoate cycle: 1, 1
- propanoyl CoA degradation I: 1, 1
- procollagen hydroxylation and glycosylation: 1, 2
- thiamine diphosphate biosynthesis IV (eukaryotes): 1, 1
- L-phenylalanine biosynthesis III (cytosolic, plants): 1, 1
- D-galactosamine and N-acetyl-D-galactosamine degradation: 1, 1
- N-acetyl-D-galactosamine degradation: 1, 1
- galactitol degradation: 1, 1
- lactose and galactose degradation I: 1, 1
- L-ascorbate biosynthesis I (L-galactose pathway): 1, 1
- beta-(1,4)-mannan degradation: 1, 1
- beta-1,4-D-mannosyl-N-acetyl-D-glucosamine degradation: 1, 1
- sulfoacetaldehyde degradation I: 1, 1
- sulfolactate degradation II: 1, 1
- 5,6-dimethylbenzimidazole biosynthesis II (anaerobic): 1, 1
- 1,5-anhydrofructose degradation: 1, 1
- D-sorbitol biosynthesis I: 1, 1
- chitin biosynthesis: 1, 1
- formaldehyde oxidation I: 1, 1
- starch biosynthesis: 1, 1
- sucrose biosynthesis III: 1, 1
- sucrose degradation IV (sucrose phosphorylase): 1, 1
- phosphopantothenate biosynthesis I: 1, 1
- L-citrulline degradation: 1, 1
- homocysteine and cysteine interconversion: 1, 1
- 2'-deoxymugineic acid phytosiderophore biosynthesis: 1, 1
- L-methionine degradation I (to L-homocysteine): 1, 1
- S-adenosyl-L-methionine biosynthesis: 1, 1
- S-adenosyl-L-methionine cycle II: 1, 1
- ethylene biosynthesis I (plants): 1, 1
- aliphatic glucosinolate biosynthesis, side chain elongation cycle: 1, 1
- L-malate degradation I: 1, 1
- NAD biosynthesis from 2-amino-3-carboxymuconate semialdehyde: 1, 1
- NAD de novo biosynthesis I (from aspartate): 1, 1
- NAD salvage pathway I (PNC VI cycle): 1, 1
- NAD salvage pathway V (PNC V cycle): 1, 1
- pyridine nucleotide cycling (plants): 1, 1
- N-acetylglucosamine degradation I: 1, 1
- chitin derivatives degradation: 1, 1
- NAD phosphorylation and dephosphorylation: 1, 1
- NAD phosphorylation and transhydrogenation: 1, 1
- NAD/NADH phosphorylation and dephosphorylation: 1, 1
- NAD/NADP-NADH/NADPH mitochondrial interconversion (yeast): 1, 1
- catechol degradation to beta-ketoadipate: 1, 1
- S-methyl-L-methionine cycle: 1, 1
- 3-hydroxy-L-homotyrosine biosynthesis: 1, 1
- C4 photosynthetic carbon assimilation cycle, NADP-ME type: 1, 1
- L-lysine degradation I: 1, 1
- L-lysine degradation X: 1, 1
- aminopropylcadaverine biosynthesis: 1, 1
- bisucaberin biosynthesis: 1, 1
- desferrioxamine B biosynthesis: 1, 1
- desferrioxamine E biosynthesis: 1, 1
- lupanine biosynthesis: 1, 1
- L-leucine degradation IV (Stickland reaction): 1, 1